A KEGG organism pathway
Organism: Chlamydia pneumoniae LPCoLN (Prokaryotes > Bacteria > Chlamydiota > Chlamydia)
Derived from the reference map by orthology, which does not show that the pathway is active here.
Only part of this genome's gene assignments is listed here.

Reaction sequence 1 (genes listed for only part of it):
(1) CO2 + D-Ribulose 1,5-bisphosphate => 3-Phospho-D-glycerate. Reaction R00024.
(2) 3-Phospho-D-glycerate => 3-Phospho-D-glyceroyl phosphate. ATP + 3-Phospho-D-glycerate <=> ADP + 3-Phospho-D-glyceroyl phosphate (R01512, EC 2.7.2.3). Catalysed by phosphoglycerate kinase: pgk (CPK_ORF00080).
(3) 3-Phospho-D-glyceroyl phosphate => D-Glyceraldehyde 3-phosphate. D-Glyceraldehyde 3-phosphate + Orthophosphate + NAD+ <=> 3-Phospho-D-glyceroyl phosphate + NADH + H+ (R01061, EC 1.2.1.12). Catalysed by glyceraldehyde 3-phosphate dehydrogenase (phosphorylating): gap (CPK_ORF00024).
(4) D-Glyceraldehyde 3-phosphate <=> Glycerone phosphate (R01015, EC 5.3.1.1). Catalysed by triosephosphate isomerase (TIM): tpiA (CPK_ORF00488).
(5) D-Glyceraldehyde 3-phosphate + Glycerone phosphate => D-Fructose 1,6-bisphosphate. D-Fructose 1,6-bisphosphate <=> Glycerone phosphate + D-Glyceraldehyde 3-phosphate (R01068, EC 4.1.2.13). Catalysed by fructose-bisphosphate aldolase, class I: fbaB (CPK_ORF00790).
(6) D-Fructose 1,6-bisphosphate => D-Fructose 6-phosphate. Reaction R00762.
(7) D-Fructose 6-phosphate + D-Glyceraldehyde 3-phosphate <=> D-Erythrose 4-phosphate + D-Xylulose 5-phosphate (R01067, EC 2.2.1.1). Catalysed by transketolase: tkt (CPK_ORF00306).
(8) D-Erythrose 4-phosphate + Glycerone phosphate => Sedoheptulose 1,7-bisphosphate. Sedoheptulose 1,7-bisphosphate <=> Glycerone phosphate + D-Erythrose 4-phosphate (R01829, EC 4.1.2.13). Catalysed by fructose-bisphosphate aldolase, class I: fbaB.
(9) From the product of step 7: D-Erythrose 4-phosphate + D-Fructose 6-phosphate => Sedoheptulose 7-phosphate + D-Glyceraldehyde 3-phosphate. Sedoheptulose 7-phosphate + D-Glyceraldehyde 3-phosphate <=> D-Erythrose 4-phosphate + D-Fructose 6-phosphate (R08575, EC 2.2.1.2). Catalysed by transaldolase: tal (CPK_ORF00592).
(10) From the product of step 8: Sedoheptulose 1,7-bisphosphate => Sedoheptulose 7-phosphate. Reaction R01845.
(11) Sedoheptulose 7-phosphate + D-Glyceraldehyde 3-phosphate <=> D-Ribose 5-phosphate + D-Xylulose 5-phosphate (R01641, EC 2.2.1.1). Catalysed by transketolase: tkt.
(12) D-Ribose 5-phosphate <=> D-Ribulose 5-phosphate (R01056, EC 5.3.1.6). Catalysed by ribose 5-phosphate isomerase A: rpiA (CPK_ORF00653).
(13) From the product of step 11: D-Xylulose 5-phosphate => D-Ribulose 5-phosphate. D-Ribulose 5-phosphate <=> D-Xylulose 5-phosphate (R01529, EC 5.1.3.1). Catalysed by ribulose-phosphate 3-epimerase: rpe (CPK_ORF00691).
(14) D-Ribulose 5-phosphate => D-Ribulose 1,5-bisphosphate. Reaction R01523.

Further reactions:
* Oxaloacetate => (S)-Malate. (S)-Malate + NAD+ <=> Oxaloacetate + NADH + H+ (R00342, EC 1.1.1.37). Catalysed by malate dehydrogenase: mdh (CPK_ORF00455).

This pathway is Carbon fixation in photosynthetic organisms - Chlamydia pneumoniae LPCoLN.
KEGG pathway clp00710
Class: Metabolism > Energy metabolism
